Fructose and mannose metabolism - Pseudonocardia sp. HH130630-07
KEGG pathway phh00051
Organism: Pseudonocardia sp. HH130630-07 (Prokaryotes > Bacteria > Actinomycetota > Pseudonocardia)
Projected from a reference pathway through KEGG orthologs, so not all of it need apply to this organism.
Only part of this genome's gene assignments is listed here.
Class: Metabolism > Carbohydrate metabolism

## GDP-Man biosynthesis, Fru-6P => GDP-Man (module M01000, complete in this genome)
1) D-Fructose 6-phosphate <=> D-Mannose 6-phosphate. D-Mannose 6-phosphate <=> D-Fructose 6-phosphate (R00772, EC 5.3.1.8). Catalysed by mannose-6-phosphate isomerase: AFB00_16215.
2) D-Mannose 6-phosphate <=> D-Mannose 1-phosphate (R01818, EC 5.4.2.8). Catalysed by phosphomannomutase: AFB00_15815, manB (AFB00_16200).
3) D-Mannose 1-phosphate => GDP-mannose. GTP + D-Mannose 1-phosphate <=> Diphosphate + GDP-mannose (R00885, EC 2.7.7.13). Catalysed by mannose-1-phosphate guanylyltransferase: AFB00_16155.

## Further reactions
GDP-mannose => GDP-4-dehydro-6-deoxy-D-mannose. GDP-mannose <=> GDP-4-dehydro-6-deoxy-D-mannose + H2O (R00888, EC 4.2.1.47). Catalysed by GDPmannose 4,6-dehydratase: selDIII (AFB00_29785).
D-Fructose => D-Fructose 6-phosphate. ATP + D-Fructose <=> ADP + D-Fructose 6-phosphate (R00760, EC 2.7.1.4). Catalysed by fructokinase: AFB00_19440.
D-Fructose 6-phosphate => D-Fructose 1,6-bisphosphate. ATP + D-Fructose 6-phosphate <=> ADP + D-Fructose 1,6-bisphosphate (R00756, EC 2.7.1.11). Catalysed by 6-phosphofructokinase 1: AFB00_12905.
D-Fructose 1,6-bisphosphate => D-Fructose 6-phosphate. D-Fructose 1,6-bisphosphate + H2O <=> D-Fructose 6-phosphate + Orthophosphate (R00762, EC 3.1.3.11). Catalysed by fructose-1,6-bisphosphatase II: AFB00_06635.
D-Fructose 1,6-bisphosphate <=> D-Glyceraldehyde 3-phosphate. D-Fructose 1,6-bisphosphate <=> Glycerone phosphate + D-Glyceraldehyde 3-phosphate (R01068, EC 4.1.2.13). Catalysed by fructose-bisphosphate aldolase, class II: AFB00_11935, AFB00_18720.
D-Glyceraldehyde 3-phosphate <=> Glycerone phosphate (R01015, EC 5.3.1.1). Catalysed by triosephosphate isomerase (TIM): AFB00_28180.
D-Fructose 1-phosphate <=> Glycerone phosphate + D-Glyceraldehyde (R02568, EC 4.1.2.13). Catalysed by fructose-bisphosphate aldolase, class II: AFB00_11935, AFB00_18720.
D-Fructose => D-Fructose 1-phosphate. Protein N(pi)-phospho-L-histidine + D-Fructose <=> Protein histidine + D-Fructose 1-phosphate (R03232, EC 2.7.1.202). Catalysed by fructose PTS system EIIA component: AFB00_12815.
D-Sorbitol <=> D-Fructose. D-Sorbitol + NAD+ <=> D-Fructose + NADH + H+ (R00875, EC 1.1.1.14). Catalysed by L-iditol 2-dehydrogenase: AFB00_07785.
alpha-D-Glucose <=> D-Fructose (R00878, EC 5.3.1.5). Catalysed by xylose isomerase: AFB00_07475.
D-Allose 6-phosphate <=> D-Allulose 6-phosphate (R09030, EC 5.3.1.6). Catalysed by ribose 5-phosphate isomerase B: AFB00_03870, AFB00_06100, AFB00_09155.
alpha-L-Fucopyranose <=> beta-L-Fucopyranose (R10764, EC 5.1.3.29). Catalysed by L-fucose mutarotase: AFB00_21010.
Mannitol <=> D-Fructose. Mannitol + NAD+ <=> D-Fructose + NADH + H+ (R00868, EC 1.1.1.67). Catalysed by mannitol 2-dehydrogenase: AFB00_26675.
D-Mannitol 1-phosphate <=> Mannitol. D-Mannitol 1-phosphate + H2O <=> Mannitol + Orthophosphate (R02167, EC 3.1.3.22). Catalysed by mannitol-1-/sugar-/sorbitol-6-phosphatase: AFB00_25615, AFB00_25875.

## Modules complete in this genome
GDP-Man biosynthesis, Fru-6P => GDP-Man (M01000)
